One subsystem of AGORA2 Lachnospira nov ERR1204071, a genome-scale metabolic model of Lachnospira nov ERR1204071, version 2.01: 17 reactions and 20 genes.
Reactions are grouped by the subsystem they have in other AGORA2 strains.

- Aminoacetaldehyde + H2O + NAD+ <=> Glycine + 2 H+ + NADH in the cytoplasm. aldehyde dehydrogenase (aminoacetaldehyde, nad[c]) (EC 1.2.1.3), encoded by ERR1204071.contigs.RAST.CDS.110.
- Acetaldehyde + CoA + NAD+ <=> Acetyl-CoA + H+ + NADH in the cytoplasm. acetaldehyde dehydrogenase (acetylating) (EC 1.2.1.10), encoded by ERR1204071.contigs.RAST.CDS.1287.
- Acetyl-CoA + Carboxybiotin-carboxyl-carrier protein => Holocarboxylase (biotin covalent bound to Lys residue of apoC) + Malonyl-CoA in the cytoplasm. Acetyl-CoA:carbon-dioxide ligase (ADP-forming) (EC 6.4.1.2), encoded by (ERR1204071.contigs.RAST.CDS.2296 or ERR1204071.contigs.RAST.CDS.2728 or ERR1204071.contigs.RAST.CDS.358) and (ERR1204071.contigs.RAST.CDS.2729 or ERR1204071.contigs.RAST.CDS.2296 or ERR1204071.contigs.RAST.CDS.359).
- Acetyl-CoA + CO2 + Reduced ferredoxin <=> CoA + Oxidized ferredoxin + H+ + Pyruvate in the cytoplasm. Pyruvate-flavodoxin oxidoreductase (EC 1.2.7.-) (EC 1.2.7.1), encoded by ERR1204071.contigs.RAST.CDS.1638.
- D-lactate + NAD+ <=> H+ + NADH + Pyruvate in the cytoplasm. D-Lactate Dehydrogenase (EC 1.1.1.28), encoded by ERR1204071.contigs.RAST.CDS.379.
- CoA + Pyruvate => Acetyl-CoA + Formate in the cytoplasm. pyruvate formate lyase (EC 2.3.1.54), encoded by ERR1204071.contigs.RAST.CDS.666 or ERR1204071.contigs.RAST.CDS.1966.
- Acetyl-CoA + phosphate <=> Acetyl phosphate + CoA in the cytoplasm. phosphotransacetylase (EC 2.3.1.8), encoded by ERR1204071.contigs.RAST.CDS.2444.
- Acetate + ATP <=> Acetyl phosphate + ADP in the cytoplasm. acetate kinase (EC 2.7.2.1), encoded by ERR1204071.contigs.RAST.CDS.2443.
- D-Glyceraldehyde + H+ + NADH <=> Glycerol + NAD+ in the cytoplasm. alcohol dehydrogenase (glycerol) (EC 1.1.1.1), encoded by ERR1204071.contigs.RAST.CDS.156 or ERR1204071.contigs.RAST.CDS.109 or ERR1204071.contigs.RAST.CDS.1287.
- H2O + (R)-S-lactoylglutathionate(1-) => Reduced glutathione + H+ + D-lactate in the cytoplasm. Hydroxyacylglutathione Hydrolase (EC 3.1.2.6), encoded by ERR1204071.contigs.RAST.CDS.1983.
- 2 Ferricytochrome c + D-lactate => 2 Ferrocytochrome C + 2 H+ + Pyruvate in the cytoplasm. D-Lactate dehydrogenase irreversible (EC 1.1.2.4, 1.1.2.5), encoded by ERR1204071.contigs.RAST.CDS.379.
- D-lactate + Ubiquinone-8 => Pyruvate + Ubiquinol-8 in the cytoplasm. D-lactate dehydrogenase (EC 1.1.2.4), encoded by ERR1204071.contigs.RAST.CDS.379.
- 2 Ferricytochrome c + L-lactate => 2 Ferrocytochrome C + 2 H+ + Pyruvate in the cytoplasm. L-Lactate dehydrogenase, irreversible, encoded by ERR1204071.contigs.RAST.CDS.2800 or ERR1204071.contigs.RAST.CDS.2113.
- L-lactate + Ubiquinone-8 => Pyruvate + Ubiquinol-8 in the cytoplasm. L-Lactate dehydrogenase (ubiquinone) (EC 1.1.2.3), encoded by ERR1204071.contigs.RAST.CDS.2800 or ERR1204071.contigs.RAST.CDS.2113.
- L-lactate + Menaquinone 8 => Menaquinol 8 + Pyruvate in the cytoplasm. L-Lactate dehydrogenase (menaquinone) (EC 1.1.2.3), encoded by ERR1204071.contigs.RAST.CDS.2113 or ERR1204071.contigs.RAST.CDS.2800.
- L-malate + NADP+ => CO2 + NADPH + Pyruvate in the cytoplasm. Malic Enzyme (NADP) (EC 1.1.1.40), encoded by ERR1204071.contigs.RAST.CDS.723.
- Dihydroxyacetone phosphate => methylglyoxal + phosphate in the cytoplasm. Methylglyoxal Synthase (EC 4.2.3.3), encoded by ERR1204071.contigs.RAST.CDS.2382.

Subsystem: Pyruvate metabolism